One subsystem of iCTH669 (jonathanrsr/ChE-411-Project), a genome-scale metabolic model of an organism or community that the file does not name: 4 reactions and 3 genes.
The model file names no subsystems; reactions are grouped by the subsystem or pathway that their identifiers have in BiGG, VMH, KEGG or MetaCyc, so a group may be only a fragment of its pathway.

1. CDP-diacylglycerol:phosphatidylglycerol 3-phosphatidyltransferase, EC 2.7.8.-
   0.001 cpd11427_c + 0.001 Phosphatidylglycerol_c -> 0.001 Cardiolipin_c + CMP_c + H plus c  (cytosol)
   Genes: GenBank_phospholipase_D/Transphosphatidylase_Clo1313_0853

2. Glycerol 3 phosphate dehydrogenase  NAD, EC 1.1.1.8, 1.1.1.94
   Glycerone phosphate c + H plus c + NADH_c -> Glycerol 3 phosphate c + NAD_c  (cytosol)
   Genes: GenBank_NAD__dependent_glycerol__3__phosphate_dehydrogenase_domain_protein_Clo1313_1192

3. CDP-diacylglycerol:sn-glycerol-3-phosphate 3-phosphatidyltransferase, EC 2.7.8.5
   0.001 cpd11427_c + Glycerol 3 phosphate c -> CMP_c + 0.001 cpd11454_c  (cytosol)
   Genes: GenBank_CDP__diacylglycerol/glycerol__3__phosphate_3__phosphatidyltransferase_Clo1313_1276

4. cardiolipin synthase, EC 2.7.8.-
   0.002 Phosphatidylglycerol_c -> 0.001 Cardiolipin_c + Glycerol_c  (cytosol)
   Genes: GenBank_phospholipase_D/Transphosphatidylase_Clo1313_0853

Subsystem: Glycerophospholipid metabolism